KBase model GCF_000025925.1: Amino sugar and nucleotide sugar metabolism
Organism: Xylanibacter ruminicola 23
10 reactions and 15 genes.
The model file names no subsystems; reactions are grouped by the subsystem or pathway that their identifiers have in BiGG, VMH, KEGG or MetaCyc, so a group may be only a fragment of its pathway.

reaction | equation | compartment | EC | gene rule | PMID
UDP-N-acetyl-D-glucosamine 2-epimerase | H2O + UDP-N-acetylglucosamine => UDP + N-Acetyl-D-mannosamine | cytosol | 3.2.1.183, 5.1.3.14 | wecB and PRU_RS07080 | -
N-acetyl-D-glucosamine 2-epimerase | N-Acetyl-D-glucosamine <=> N-Acetyl-D-mannosamine | cytosol | 2.7.1.59, 5.1.3.8 | PRU_RS08905 | -
UDP-N-acetyl-D-glucosamine 4-epimerase | UDP-N-acetylglucosamine <=> UDP-N-acetyl-D-galactosamine | cytosol | 5.1.3.2, 5.1.3.7 | PRU_RS02280 and PRU_RS09090 and PRU_RS02270 and galE | -
UDP-N-acetyl-D-glucosamine 2-epimerase | UDP-N-acetylglucosamine <=> UDP-N-acetyl-D-mannosamine | cytosol | 5.1.3.14 | wecB and PRU_RS07080 | -
UDP-N-acetylmuramate:NADP+ oxidoreductase | NADP + UDP-MurNAc <=> NADPH + H+ + UDP-N-acetylglucosamine enolpyruvate | cytosol | 1.1.1.158, 1.3.1.98 | murB | -
Phosphoenolpyruvate:UDP-N-acetyl-D-glucosamine 1-carboxyvinyl-transferase | UDP-N-acetylglucosamine + Phosphoenolpyruvate <=> Phosphate + UDP-N-acetylglucosamine enolpyruvate | cytosol | 2.5.1.7 | murA | -
chitobiose N-acetylglucosaminohydrolase | H2O + Chitobiose => 2 N-Acetyl-D-glucosamine | cytosol | 3.2.1.52 | PRU_RS06035 and PRU_RS03320 and PRU_RS06030 | -
D-Glucosamine 1-phosphate 1,6-phosphomutase | D-Glucosamine1-phosphate <=> D-Glucosamine phosphate | cytosol | 5.4.2.10 | PRU_RS05060 and glmM | -
D-glucosamine-6-phosphate aminohydrolase (ketol isomerizing) | H2O + D-Glucosamine phosphate => NH3 + D-fructose-6-phosphate | cytosol | 3.5.99.6 | nagB | -
Acetyl-CoA:D-glucosamine-1-phosphate N-acetyltransferase | Acetyl-CoA + D-Glucosamine1-phosphate => CoA + H+ + N-Acetyl-D-glucosamine1-phosphate | cytosol | 2.3.1.157 | - | -